Cardiolipin Biosynthesis CL(14:0/15:0/15:0/18:1(9Z)) (SMP0096422, PW097445)

Organism: Drosophila melanogaster
Category: Metabolite Pathway / Metabolic

Description
Cardiolipin (CL) is an important component of the inner mitochondrial membrane where it constitutes about 20% of the total lipid composition. It is essential for the optimal function of numerous enzymes that are involved in mitochondrial energy metabolism (Wikipedia). Cardiolipin biosynthesis occurs mainly in the mitochondria, but there also exists an alternative synthesis route for CDP-diacylglycerol that takes place in the endoplasmic reticulum. This second route may supplement this pathway. All membrane-localized enzymes are coloured dark green in the image. First, dihydroxyacetone phosphate (or glycerone phosphate) from glycolysis is used by the cytosolic enzyme glycerol-3-phosphate dehydrogenase [NAD(+)] to synthesize sn-glycerol 3-phosphate. Second, the mitochondrial outer membrane enzyme glycerol-3-phosphate acyltransferase esterifies an acyl-group to the sn-1 position of sn-glycerol 3-phosphate to form 1-acyl-sn-glycerol 3-phosphate (lysophosphatidic acid or LPA). Third, the enzyme 1-acyl-sn-glycerol-3-phosphate acyltransferase converts LPA into phosphatidic acid (PA or 1,2-diacyl-sn-glycerol 3-phosphate) by esterifying an acyl-group to the sn-2 position of the glycerol backbone. PA is then transferred to the inner mitochondrial membrane to continue cardiolipin synthesis. Fourth, magnesium-dependent phosphatidate cytidylyltransferase catalyzes the conversion of PA into CDP-diacylglycerol. Fifth, CDP-diacylglycerol--glycerol-3-phosphate 3-phosphatidyltransferase synthesizes phosphatidylglycerophosphate (PGP). Sixth, phosphatidylglycerophosphatase and protein-tyrosine phosphatase dephosphorylates PGP to form phosphatidylglycerol (PG). Last, cardiolipin synthase catalyzes the synthesis of cardiolipin by transferring a phosphatidyl group from a second CDP-diacylglycerol to PG. It requires a divalent metal cation cofactor.

Reactions
1. NADH + Dihydroxyacetone phosphate + Hydrogen Ion => NAD + Glycerol 3-phosphate; catalysed by Glycerol-3-phosphate dehydrogenase [NAD(+)], cytoplasmic (Gpdh)
2. Tetradecanoyl-CoA + Glycerol 3-phosphate => Coenzyme A + LPA(14:0/0:0); catalysed by BcDNA.GH07066 (mino)
3. Pentadecanoyl-CoA + LPA(14:0/0:0) => Coenzyme A + PA(14:0/15:0); catalysed by 1-acyl-sn-glycerol-3-phosphate acyltransferase (Agpat1)
4. Transport: PA(14:0/15:0) [Mitochondrial Outer Membrane] => PA(14:0/15:0) [Mitochondrial Inner Membrane]
5. Cytidine triphosphate + PA(14:0/15:0) => CDP-DG(14:0/15:0) + Pyrophosphate; catalysed by Phosphatidate cytidylyltransferase (CdsA-RA); EC 2.7.7.41
6. CDP-DG(14:0/15:0) + Glycerol 3-phosphate => Cytidine monophosphate + PGP(14:0/15:0); catalysed by CDP-diacylglycerol--glycerol-3-phosphate 3-phosphatidyltransferase (PL D); EC 2.7.8.5
7. Water + PGP(14:0/15:0) => PG(14:0/15:0) + Phosphate; catalysed by Phosphatidylglycerophosphatase and protein-tyrosine phosphatase 1 (PTPMT1)
8. PG(14:0/15:0) + CDP-DG(15:0/18:1(9Z)) => Cytidine monophosphate + CL(14:0/15:0/15:0/18:1(9Z)); catalysed by Probable cardiolipin synthase (CMP-forming) (CLS)

Linked pathways
Glycolysis via Dihydroxyacetone phosphate

Proteins
Phosphatidate cytidylyltransferase (CdsA-RA, B6IDT4); BcDNA.GH07066 (mino, Q9Y137); 1-acyl-sn-glycerol-3-phosphate acyltransferase (Agpat1, Q9VYJ4); Glycerol-3-phosphate dehydrogenase [NAD(+)], cytoplasmic (Gpdh, Q9VML0); CDP-diacylglycerol--glycerol-3-phosphate 3-phosphatidyltransferase (PL D, Q9VE36); Phosphatidylglycerophosphatase and protein-tyrosine phosphatase 1 (PTPMT1, Q9VCI6); Probable cardiolipin synthase (CMP-forming) (CLS, Q9VBN4)

Metabolites
CDP-DG(14:0/15:0); CDP-DG(15:0/18:1(9Z)); CL(14:0/15:0/15:0/18:1(9Z)); Coenzyme A; Cytidine monophosphate; Cytidine triphosphate; Dihydroxyacetone phosphate; Glycerol 3-phosphate; Hydrogen Ion; LPA(14:0/0:0); NAD; NADH; PA(14:0/15:0); PG(14:0/15:0); PGP(14:0/15:0); Pentadecanoyl-CoA; Phosphate; Pyrophosphate; Tetradecanoyl-CoA; Water

References
PMID 21676256, PMID 22409430, PMID 21985965, PMID 10731132, PMID 12537568, PMID 12537572